Phosphatidylcholine Biosynthesis PC(15:0/18:2(9Z,12Z)) (SMP0070044, PW071060)

Organism: Mus musculus
Category: Metabolite Pathway / Metabolic

Description:
Phosphatidylcholines (PC) are a class of phospholipids that incorporate a phosphocholine headgroup into a diacylglycerol backbone. They are the most abundant phospholipid in eukaryotic cell membranes and has both structural and signalling roles. In eukaryotes, there exist two phosphatidylcholine biosynthesis pathways: the Kennedy pathway and the methylation pathway. The Kennedy pathway begins with the direct phosphorylation of free choline into phosphocholine followed by conversion into CDP-choline and subsequently phosphatidylcholine. It is the major synthesis route in animals. The methylation pathway involves the 3 successive methylations of phosphatidylethanolamine to form phosphatidylcholine. The first reaction of the Kennedy pathway involves the cytosol-localized enzyme choline/ethanolamine kinase catalyzing the conversion of choline into phosphocholine. Second, choline-phosphate cytidylyltransferase, localized to the endoplasmic reticulum membrane, catalyzes the conversion of phosphocholine to CDP-choline. Last, choline/ethanolaminephosphotransferase catalyzes phosphatidylcholine biosynthesis from CDP-choline. It requires either magnesium or manganese ions as cofactors. A parallel Kennedy pathway forms phosphatidylethanolamine from ethanolamine - the only difference being a different enzyme, ethanolamine-phosphate cytidylyltransferase, catalyzing the second step. Phosphatidylethanolamine is also synthesized from phosphatidylserine in the mitochondrial membrane by phosphatidylserine decarboxylase. Phosphatidylethanolamine funnels into the methylation pathway in which phosphatidylethanolamine N-methyltransferase (PEMT) then catalyzes three sequential N-methylation steps to convert phosphatidylethanolamine to phosphatidylcholine. PEMT uses S-adenosyl-L-methionine as a methyl donor.

Proteins:
Choline-phosphate cytidylyltransferase A (Pcyt1a, P49586); Ethanolamine-phosphate cytidylyltransferase (Pcyt2, Q922E4); Choline kinase alpha (Chka, O54804); Choline/ethanolaminephosphotransferase 1 (Cept1, Q8BGS7); Phosphatidylethanolamine N-methyltransferase (Pemt, Q61907); Phosphatidylserine decarboxylase proenzyme, mitochondrial (Pisd, Q8BSF4)

Metabolites:
Adenosine diphosphate; Adenosine triphosphate; CDP-Choline; CDP-Ethanolamine; Carbon dioxide; Choline; Cytidine monophosphate; Cytidine triphosphate; DG(15:0/18:2(9Z,12Z)/0:0); Ethanolamine; Hydrogen Ion; O-Phosphoethanolamine; PC(15:0/18:2(9Z,12Z)); PE(15:0/18:2(9Z,12Z)); PE-NMe(15:0/18:2(9Z,12Z)); PE-NMe2(15:0/18:2(9Z,12Z)); PS(15:0/18:2(9Z,12Z)); Phosphorylcholine; Pyrophosphate; S-Adenosylhomocysteine; S-Adenosylmethionine

Steps:
1. PS(15:0/18:2(9Z,12Z)) => Carbon dioxide + PE(15:0/18:2(9Z,12Z)); catalysed by Phosphatidylserine decarboxylase proenzyme, mitochondrial (Pisd)
2. Transport: PE(15:0/18:2(9Z,12Z)) [Mitochondrial Inner Membrane] => PE(15:0/18:2(9Z,12Z)) [Mitochondrial membrane]
3. Transport: PE(15:0/18:2(9Z,12Z)) [Endoplasmic Reticulum Membrane] => PE(15:0/18:2(9Z,12Z)) [Mitochondrial membrane]
4. PE(15:0/18:2(9Z,12Z)) + S-Adenosylmethionine => S-Adenosylhomocysteine + PE-NMe(15:0/18:2(9Z,12Z)); catalysed by Phosphatidylethanolamine N-methyltransferase (Pemt)
5. PE-NMe(15:0/18:2(9Z,12Z)) + S-Adenosylmethionine => S-Adenosylhomocysteine + PE-NMe2(15:0/18:2(9Z,12Z)); catalysed by Phosphatidylethanolamine N-methyltransferase (Pemt); EC 2.1.1.71
6. PE-NMe2(15:0/18:2(9Z,12Z)) + S-Adenosylmethionine => S-Adenosylhomocysteine + PC(15:0/18:2(9Z,12Z)); catalysed by Phosphatidylethanolamine N-methyltransferase (Pemt); EC 2.1.1.71
7. Transport: PC(15:0/18:2(9Z,12Z)) [Endoplasmic Reticulum Membrane] => PC(15:0/18:2(9Z,12Z)) [Mitochondrial membrane]
8. Ethanolamine + Adenosine triphosphate => Adenosine diphosphate + Hydrogen Ion + O-Phosphoethanolamine; catalysed by Choline kinase alpha (Chka); EC 2.7.1.82
9. Cytidine triphosphate + O-Phosphoethanolamine => CDP-Ethanolamine + Pyrophosphate; catalysed by Ethanolamine-phosphate cytidylyltransferase (Pcyt2); EC 2.7.7.14
10. CDP-Ethanolamine + DG(15:0/18:2(9Z,12Z)/0:0) => Cytidine monophosphate + PE(15:0/18:2(9Z,12Z)); catalysed by Choline/ethanolaminephosphotransferase 1 (Cept1)
11. Choline + Adenosine triphosphate => Adenosine diphosphate + Phosphorylcholine; catalysed by Choline kinase alpha (Chka)
12. Cytidine triphosphate + Phosphorylcholine => CDP-Choline + Pyrophosphate; catalysed by Choline-phosphate cytidylyltransferase A (Pcyt1a); EC 2.7.7.15
13. DG(15:0/18:2(9Z,12Z)/0:0) + CDP-Choline => Cytidine monophosphate + Hydrogen Ion + PC(15:0/18:2(9Z,12Z)); catalysed by Choline/ethanolaminephosphotransferase 1 (Cept1)

References:
PMID 15489334, PMID 21183079, PMID 19468303, PMID 15161093, PMID 12693553